Citrate cycle (TCA cycle) in Pseudomonas aeruginosa
Subsystem of Pseudomonas_aeruginosa_M55212_SEED_model (liaochen1988/Source_code_for_Pseudomonas_Metabolomics_Paper), a genome-scale metabolic model of Pseudomonas aeruginosa. It holds 10 reactions and 14 genes.
The model file names no subsystems; reactions are grouped by the subsystem or pathway that their identifiers have in BiGG, VMH, KEGG or MetaCyc, so a group may be only a fragment of its pathway.

1. Succinate:CoA ligase (ADP-forming) (rxn00285_c0), EC 6.2.1.5
   ATP + CoA + Succinate ⇌ ADP + Phosphate + Succinyl-CoA  (cytosol_0)
   Genes: fig|287.6624.peg.4342 and fig|287.6624.peg.4343

2. succinyl-CoA:enzyme N6-(dihydrolipoyl)lysine S-succinyltransferase (rxn01872_c0), EC 2.3.1.61
   Succinyl-CoA + Dihydrolipoamide ⇌ CoA + S-Succinyldihydrolipoamide  (cytosol_0)
   Genes: fig|287.6624.peg.4340

3. 3-Carboxy-1-hydroxypropyl-ThPP:lipoamde (rxn02376_c0), EC 1.2.4.2
   Lipoamide + 3-Carboxy-1-hydroxypropyl-ThPP ⇌ TPP + S-Succinyldihydrolipoamide  (cytosol_0)
   Genes: fig|287.6624.peg.4339 or fig|287.6624.peg.6761

4. 2-Oxoglutarate:Thiamin diphosphate 2-oxidoreductase(decarboxylating (rxn00441_c0), EC 1.2.4.2
   2-Oxoglutarate + TPP + H+ → CO2 + 3-Carboxy-1-hydroxypropyl-ThPP  (cytosol_0)
   Genes: fig|287.6624.peg.4339 or fig|287.6624.peg.6761

5. S malate hydro lyase fumarate forming (rxn00799_c0), EC 4.2.1.2
   L-Malate ⇌ H2O + Fumarate  (cytosol_0)
   Genes: fig|287.6624.peg.3209 or (fig|287.6624.peg.3070 or fig|287.6624.peg.3583)

6. Isocitrate:NADP+ oxidoreductase (decarboxylating) (rxn01387_c0), EC 1.1.1.42
   NADP + Isocitrate ⇌ NADPH + H+ + Oxalosuccinate  (cytosol_0)
   Genes: fig|287.6624.peg.2686 or fig|287.6624.peg.2685

7. oxalosuccinate carboxy lyase 2 oxoglutarate forming (rxn00199_c0), EC 1.1.1.42, 4.1.1.-
   H+ + Oxalosuccinate → CO2 + 2-Oxoglutarate  (cytosol_0)
   Genes: fig|287.6624.peg.2685 or fig|287.6624.peg.2686

8. isocitrate hydro lyase cis aconitate forming (rxn01388_c0), EC 4.2.1.3
   Isocitrate ⇌ H2O + cis-Aconitate  (cytosol_0)
   Genes: fig|287.6624.peg.4550 or ((fig|287.6624.peg.4550 or fig|287.6624.peg.4312) and fig|287.6624.peg.4312)

9. citrate hydro lyase cis aconitate forming (rxn00974_c0), EC 4.2.1.3, 4.2.1.4
   Citrate ⇌ H2O + cis-Aconitate  (cytosol_0)
   Genes: fig|287.6624.peg.4550 or ((fig|287.6624.peg.4312 or fig|287.6624.peg.4550) and fig|287.6624.peg.4312)

10. acetyl CoA oxaloacetate C acetyltransferase thioester hydrolysing (rxn00256_c0), EC 2.3.3.1, 2.3.3.16, 2.3.3.3
   H2O + Acetyl-CoA + Oxaloacetate → CoA + H+ + Citrate  (cytosol_0)
   Genes: fig|287.6624.peg.4334 or fig|287.6624.peg.1308